A KEGG organism pathway
Organism: Vibrio sp. NTOU-M3 (Prokaryotes > Bacteria > other Gammaproteobacteria > Vibrio)
Projected from a reference pathway through KEGG orthologs, so not all of it need apply to this organism.
Only part of this genome's gene assignments is listed here.

Interactions and regulation (reference wiring, genes placed by orthology):
Key: -> activation, -| inhibition, => induced expression, =| repressed expression, --- binding, -+- dissociation, ..> indirect effect, -/- lost interaction, ... state change.
luxS is linked to luxQ via AI-2
luxQ -> luxU (phosphorylation)
luxU -> luxO (phosphorylation)
AB2S62_09000 [ainS] is linked to AB2S62_09005 [luxN] via N-(3-Hydroxybutanoyl)-L-homoserine lactone
AB2S62_09005 [luxN] -> luxU (phosphorylation)
cqsA is linked to AB2S62_15500 [cqsS] via CAI-1
AB2S62_15500 [cqsS] -> luxU (phosphorylation)
AB2S62_21075 [luxI] is linked to AB2S62_21080 [luxR] via N-Acyl-L-homoserine lactone
AB2S62_21080 [luxR] => AB2S62_21075 [luxI]; AB2S62_21080 [luxR]
luxS is linked to R-THMF (relation type not given)
crp => zur

Genes:
ribA (AB2S62_05710): (GenBank) GTP cyclohydrolase II [K01497; EC 3.5.4.25]
AB2S62_18500: aminotransferase class V-fold PLP-dependent enzyme [K01580; EC 4.1.1.15]
AB2S62_02880: 3-deoxy-7-phosphoheptulonate synthase [K01626; EC 2.5.1.54]
AB2S62_07805: 3-deoxy-7-phosphoheptulonate synthase [K01626; EC 2.5.1.54]
AB2S62_15330: 3-deoxy-7-phosphoheptulonate synthase [K01626; EC 2.5.1.54]
aroG (AB2S62_16565): (GenBank) 3-deoxy-7-phosphoheptulonate synthase AroG [K01626; EC 2.5.1.54]
AB2S62_08965: anthranilate synthase component 1 [K01657; EC 4.1.3.27]
AB2S62_08970: aminodeoxychorismate/anthranilate synthase component II [K01658; EC 4.1.3.27]
AB2S62_02315: long-chain fatty acid--CoA ligase [K01897; EC 6.2.1.3]
fadD (AB2S62_04655): (GenBank) long-chain-fatty-acid--CoA ligase FadD [K01897; EC 6.2.1.3]
AB2S62_11500: AMP-binding protein [K01897; EC 6.2.1.3]
AB2S62_18995: ABC transporter substrate-binding protein [K02055]
secA (AB2S62_11670): (GenBank) preprotein translocase subunit SecA [K03070; EC 7.4.2.8]
secB (AB2S62_00990): preprotein translocase subunit SecB [K03071]
secE (AB2S62_13265): preprotein translocase subunit SecE [K03073]
secG (AB2S62_11950): preprotein translocase subunit SecG [K03075]
secY (AB2S62_13100): preprotein translocase subunit SecY [K03076]
ffh (AB2S62_12285): (GenBank) signal recognition particle protein [K03106; EC 3.6.5.4]
ftsY (AB2S62_13815): fused signal recognition particle receptor [K03110]
yajC (AB2S62_11330): preprotein translocase subunit YajC [K03210]
yidC (AB2S62_14675): YidC/Oxa1 family membrane protein insertase [K03217]
hfq (AB2S62_01470): host factor-I protein [K03666]
luxS (AB2S62_02170): (GenBank) S-ribosylhomocysteine lyase [K07173; EC 4.4.1.21]
zur (AB2S62_12995): Fur family transcriptional regulator, zinc uptake regulator [K09823]
luxQ (AB2S62_15055): (GenBank) quorum-sensing autoinducer 2 sensor kinase/phosphatase LuxQ [K10909; EC 2.7.13.3, 3.1.3.-]
luxU (AB2S62_10555): two-component system, phosphorelay protein LuxU [K10911]
luxO (AB2S62_10560): two-component system, repressor protein LuxO [K10912]
crp (AB2S62_01270): CRP/FNR family transcriptional regulator, cyclic AMP receptor protein [K10914]
cqsA (AB2S62_15495): CAI-1 autoinducer synthase [K10915; EC 2.3.-.-]
AB2S62_15500: response regulator [K10916; EC 2.7.13.3, 3.1.3.-]
ribD (AB2S62_03245): (GenBank) bifunctional diaminohydroxyphosphoribosylaminopyrimidine deaminase/5-amino-6-(5-phosphoribosylamino)uracil reductase RibD [K11752; EC 3.5.4.26, 1.1.1.193]
AB2S62_09000: acyl-homoserine-lactone synthase [K13062; EC 2.3.1.184]
oppB (AB2S62_05305): oligopeptide transport system permease protein [K15581]
oppC (AB2S62_05310): oligopeptide transport system permease protein [K15582]
AB2S62_05315: ABC transporter ATP-binding protein [K15583]
AB2S62_09005: hybrid sensor histidine kinase/response regulator [K15850; EC 2.7.13.3, 3.1.3.-]
AB2S62_21080: LuxR family transcriptional regulator, transcriptional activator of the bioluminescence operon [K15852]
AB2S62_21075: acyl-homoserine-lactone synthase [K22954; EC 2.3.1.184]

This pathway is Quorum sensing - Vibrio sp. NTOU-M3.
KEGG pathway vio02024
Class: Cellular Processes > Cellular community - prokaryotes
